# Nitrogen cycle - Tenacibaculum maritimum
KEGG pathway tmar01310
Organism: Tenacibaculum maritimum (Prokaryotes > Bacteria > Bacteroidota > Tenacibaculum)
The steps and any description are KEGG's general ones. This genome's genes are matched to them by orthology.
Class: Pathway map

Dissimilatory nitrate reduction, nitrate => ammonia (module M00530, complete in this genome):
Step 1: Nitrate => Nitrite. Nitrite + Acceptor + H2O <=> Nitrate + Reduced acceptor (R00798, EC 1.7.99.-). Catalysed by nitrate reductase (cytochrome): napA (MARIT_1701); nitrate reductase (cytochrome), electron transfer subunit: napB (MARIT_1700). Alternatively: 2 Ferrocytochrome + Nitrate <=> 2 Ferricytochrome + Nitrite + H2O (R03071, EC 1.9.6.1). Catalysed by nitrate reductase (cytochrome): napA.
Step 2: Nitrite => Ammonia. Ammonia + 2 H2O + 6 Ferricytochrome c <=> Nitrite + 6 Ferrocytochrome c + 6 H+ (R05712, EC 1.7.2.2). Catalysed by nitrite reductase (cytochrome c-552): nrfA (MARIT_1709); cytochrome c nitrite reductase small subunit: MARIT_1710.

Further reactions:
- Nitric oxide => Nitrous oxide. 2 Nitric oxide + 2 Ferrocytochrome c + 2 H+ <=> Nitrous oxide + 2 Ferricytochrome c + H2O (R00294, EC 1.7.2.5). Catalysed by nitric oxide reductase subunit B: norBC (MARIT_0474).

Modules complete in this genome:
- Dissimilatory nitrate reduction, nitrate => ammonia (M00530)
